marinum_protein (tomstoten/bionetwork_project): genome-scale metabolic model of an organism or community that the file does not name
File marinum_protein.sbml in the GitHub repository tomstoten/bionetwork_project.

The model has 632 reactions, 713 metabolites and 293 genes. Metabolites by compartment: cytosol 667, extracellular 46.
The model file names no subsystems; reactions are grouped by the subsystem or pathway that their identifiers have in BiGG, VMH, KEGG or MetaCyc, so a group may be only a fragment of its pathway.

Subsystems (reactions, genes):
- Reactions with no subsystem: 116, 54
- Purine metabolism: 59, 46
- Exchange and demand reactions: 47, 0
- Pyrimidine metabolism: 46, 48
- Transport: 41, 0
- Glycolysis / Gluconeogenesis: 28, 29
- Aminoacyl-tRNA biosynthesis: 21, 25
- Starch and sucrose metabolism: 11, 12
- Porphyrin and chlorophyll metabolism: 11, 10
- One carbon pool by folate: 10, 6
- Galactose metabolism: 9, 7
- Glycerophospholipid metabolism: 9, 6
- Nicotinate and nicotinamide metabolism: 8, 6
- Thiamine metabolism: 8, 9
- Pentose phosphate pathway: 8, 9
- Fatty acid elongation: 8, 2
- Drug metabolism - other enzymes: 7, 8
- Folate biosynthesis: 7, 2
- Cysteine and methionine metabolism: 6, 9
- Glycerolipid metabolism: 6, 8
- Amino sugar and nucleotide sugar metabolism: 6, 5
- Glycine, serine and threonine metabolism: 6, 6
- Pantothenate and CoA biosynthesis: 6, 4
- Fructose and mannose metabolism: 6, 9
- Arginine and proline metabolism: 6, 3
- Histidine metabolism: 6, 2
- Selenocompound metabolism: 5, 10
- Valine, leucine and isoleucine degradation: 5, 2
- Alanine, aspartate and glutamate metabolism: 4, 8
- Chloroalkane and chloroalkene degradation: 4, 3
- Pyruvate metabolism: 4, 4
- Riboflavin metabolism: 4, 8
- Vitamin B6 metabolism: 4, 1
- Propanoate metabolism: 4, 4
- Ubiquinone and other terpenoid-quinone biosynthesis: 4, 4
- Drug metabolism - cytochrome P450: 3, 1
- Fatty Acid Degradation: 3, 3
- Methane metabolism: 3, 5
- Lysine biosynthesis: 3, 3
- Tryptophan metabolism: 3, 2
- Phenylalanine metabolism: 3, 4
- Aminobenzoate degradation: 3, 3
- Steroid biosynthesis: 3, 0
- Naphthalene degradation: 2, 1
- Nitrogen metabolism: 2, 5
- Ether lipid metabolism: 2, 1
- Pentose and glucuronate interconversions: 2, 2
- beta-Alanine metabolism: 2, 2
- Ascorbate and aldarate metabolism: 2, 2
- Taurine and hypotaurine metabolism: 2, 3
- Carbon fixation in photosynthetic organisms: 2, 4
- Glutathione metabolism: 2, 2
- Cyanoamino acid metabolism: 2, 3
- Butirosin and neomycin biosynthesis: 2, 1
- Lipoic acid metabolism: 2, 1
- phosphatidylcholine biosynthesis VI: 2, 0
- Inositol phosphate metabolism: 2, 0
- Tropane, piperidine and pyridine alkaloid biosynthesis: 2, 0
- adenosylcobalamin biosynthesis from adenosylcobinamide-GDP II: 2, 0
- trehalose degradation I (low osmolarity): 1, 1
- Streptomycin biosynthesis: 1, 3
- Metabolism of xenobiotics by cytochrome P450: 1, 1
- Tyrosine metabolism: 1, 1
- Retinol metabolism: 1, 1
- Sulfur metabolism: 1, 4
- pyruvate fermentation to acetate and lactate I: 1, 4
- Glyoxylate and dicarboxylate metabolism: 1, 1
- superpathway of cytosolic glycolysis (plants), pyruvate dehydrogenase and TCA cycle: 1, 1
- N-Glycan biosynthesis: 1, 2
- molybdenum cofactor biosynthesis: 1, 2
- Insect hormone biosynthesis: 1, 1
- Limonene and pinene degradation: 1, 1
- unsaturated, even numbered fatty acid beta-oxidation: 1, 1
- Sphingolipid metabolism: 1, 1
- Steroid hormone biosynthesis: 1, 1
- Phenylpropanoid biosynthesis: 1, 3
- Biosynthesis of ansamycins: 1, 2
- Phenylalanine, tyrosine and tryptophan biosynthesis: 1, 1
- base-degraded thiamine salvage: 1, 1
- Styrene degradation: 1, 1
- Peptidoglycan biosynthesis: 1, 1
- Valine, leucine and isoleucine biosynthesis: 1, 0
- iron reduction and absorption: 1, 0
- L-phenylalanine degradation III: 1, 0
- superpathway of chorismate metabolism: 1, 0
- Lysine degradation: 1, 0
- lovastatin biosynthesis: 1, 0
- superpathway of indole-3-acetate conjugate biosynthesis: 1, 0
- superpathway of coenzyme A biosynthesis III (mammals): 1, 0
- L-tyrosine degradation III: 1, 0
- pyruvate fermentation to propanoate I: 1, 0
- archaetidylserine and archaetidylethanolamine biosynthesis: 1, 0
- indole-3-acetate inactivation II: 1, 0
- histamine degradation: 1, 0
- hydrogen production I: 1, 0

Biomass reaction Biomass Reaction: 0.4 Protein biosynthesis + 0.15 RNA transcription + 0.05 DNA replication + 0.05 Lipid + 0.2 Cofactor Pool + 20 H2O + 20 ATP => Biomass + 20 ADP + 20 Phosphate